CoA synthesis in Enorma massiliensis phI
Subsystem of AGORA2 Enorma massiliensis phI, a genome-scale metabolic model of Enorma massiliensis phI, version 2.01. It holds 9 reactions and 6 genes.

reaction | equation | compartment | EC | gene rule | PMID
ACPS1: acyl-carrier protein synthase | apoprotein + CoA -> acyl carrier protein + H+ + adenosine 3,5-bismonophosphate(4-) | cytosol | 2.7.8.7 | acpS | -
DPRr: 2 dehydropantoate 2 reductase | 2-Dehydropantoate + H+ + NADPH <-> NADP+ + (R)-Pantoate | cytosol | 1.1.1.169 | HGEM_RS01335 | -
PNTK: Pantothenate Kinase | ATP + (R)-Pantothenate -> D-4-Phosphopantothenate + ADP + H+ | cytosol | 2.7.1.33 | HGEM_RS07130 or HGEM_RS01565 | -
PPNCL3: Phosphopantothenate-Cysteine Ligase | D-4-Phosphopantothenate + ATP + L-cysteine -> N-((R)-4-Phosphopantothenoyl)-L-cysteine + AMP + H+ + Diphosphate | cytosol | 6.3.2.-, 6.3.2.5 | coaBC | -
PPCDC: Phosphopantothenoylcysteine Decarboxylase | N-((R)-4-Phosphopantothenoyl)-L-cysteine + H+ -> CO2 + Pantetheine 4-phosphate | cytosol | 4.1.1.36 | coaBC | -
PTPAT: Phosphopantetheine Adenylyltransferase (Ec 2.7.7.3) | ATP + H+ + Pantetheine 4-phosphate -> Dephospho-CoA + Diphosphate | cytosol | - | coaD | -
DPCOAK: Dephospho Coenzyme A Kinase | ATP + Dephospho-CoA -> ADP + CoA + H+ | cytosol | 2.7.1.24 | - | -
r0578: ATP:Pantothenate 4-Phosphotransferase | ATP + pantetheine <-> ADP + H+ + Pantetheine 4-phosphate | cytosol | 2.7.1.33 | HGEM_RS07130 or HGEM_RS01565 | -
r0671: (R)-4-Phosphopantothenate:L-Cysteine Ligase Ec:6.3.2.5 | D-4-Phosphopantothenate + CTP + L-cysteine -> N-((R)-4-Phosphopantothenoyl)-L-cysteine + CMP + H+ + Diphosphate | cytosol | 6.3.2.5 | coaBC | -